Novobiocin biosynthesis in Pseudomonas fluorescens A506
Subsystem of Path2Models BMID000000142766, a genome-scale metabolic model of Pseudomonas fluorescens A506. It holds 1 reaction and 6 genes.
The model assigns no subsystems; reactions are grouped by the KEGG pathway of their KEGG reaction, so a group may be only a fragment of its pathway. Arrows are two-way because the pipeline did not curate directions.

reaction | equation | compartment | EC | gene rule | PMID
L-tyrosine:2-oxoglutarate aminotransferase | 2-oxoglutarate + L-tyrosine zwitterion ⇌ 3-(4-hydroxyphenyl)pyruvate + L-glutamate | intracellular | 2.6.1.1, 2.6.1.5, 2.6.1.57, 2.6.1.9 | PflA506_4619 or PflA506_0884 or PflA506_1698 or PflA506_4424 or PflA506_3522 or PflA506_3766 | -